One subsystem of SRR9205841.asm1 (Gibbons-Lab/2021_microbiome_course_data), a genome-scale metabolic model of an organism or community that the file does not name: 7 reactions and 12 genes.
The model file names no subsystems; reactions are grouped by the subsystem or pathway that their identifiers have in BiGG, VMH, KEGG or MetaCyc, so a group may be only a fragment of its pathway.

1. Fatty acid  CoA ligase  hexadecanoate, EC 6.2.1.3
   ATP + CoA + Hexadecanoate (n-C16:0) → AMP + Palmitoyl-CoA (n-C16:0CoA) + Diphosphate  (cytosol)
   Genes: k141_113_182 or k141_13_439 or k141_189_169 or k141_259_6 or k141_279_101 or k141_397_171 or k141_443_178 or k141_453_340 or k141_525_345 or k141_532_211 or k141_532_392
   Rhea 30751, 30752; KEGG R01280; MetaNetX MNXR99153

2. Fatty acid  CoA ligase  hexadecenoate
   ATP + CoA + Hexadecenoate (n-C16:1) → AMP + Hexadecenoyl-CoA (n-C16:1CoA) + Diphosphate  (cytosol)
   Genes: k141_113_182 or k141_13_439 or k141_189_169 or k141_259_6 or k141_279_101 or k141_397_171 or k141_443_178 or k141_453_340 or k141_525_345 or k141_532_211 or k141_532_392
   MetaNetX MNXR99156

3. Fatty acid  CoA ligase  octadecanoate, EC 6.2.1.3
   ATP + CoA + Octadecanoate (n-C18:0) → AMP + Diphosphate + Stearoyl-CoA (n-C18:0CoA)  (cytosol)
   Genes: k141_113_182 or k141_259_6 or k141_279_101 or k141_397_171 or k141_443_178 or k141_453_340 or k141_525_345 or k141_532_211 or k141_532_392
   Rhea 33615, 33616; MetaNetX MNXR99164

4. Fatty acid  CoA ligase  octadecenoate
   ATP + CoA + Octadecenoate (n-C18:1) → AMP + Octadecenoyl-CoA (n-C18:1CoA) + Diphosphate  (cytosol)
   Genes: k141_113_182 or k141_13_439 or k141_189_169 or k141_259_6 or k141_25_62 or k141_279_101 or k141_397_171 or k141_443_178 or k141_453_340 or k141_525_345 or k141_532_211 or k141_532_392
   MetaNetX MNXR99168

5. Fatty-acid--CoA ligase
   ATP + CoA + Vaccenic acid → AMP + Diphosphate + Vaccenyl coenzyme A  (cytosol)
   Genes: k141_113_182 or k141_443_178 or k141_453_340 or k141_525_345
   MetaNetX MNXR99170

6. Linoleic acid:CoA ligase (AMP-forming), EC 6.2.1.3
   ATP + CoA + Linoleic acid (all cis C18:2) n-6 → AMP + Linoleic coenzyme A + Diphosphate  (cytosol)
   Genes: k141_113_182 or k141_259_6 or k141_279_101 or k141_397_171 or k141_443_178 or k141_453_340 or k141_525_345 or k141_532_211 or k141_532_392
   Rhea 33651, 33652; MetaNetX MNXR99175

7. Fatty-acid--CoA ligase (octanoate), EC 6.2.1.3
   ATP + CoA + Octanoate (n-C8:0) → AMP + Octanoyl-CoA (n-C8:0CoA) + Diphosphate  (cytosol)
   Genes: k141_113_182 or k141_259_6 or k141_279_101 or k141_397_171 or k141_443_178 or k141_453_340 or k141_525_345 or k141_532_211 or k141_532_392
   Rhea 33631, 33632; MetaNetX MNXR99205

Genes: k141_113_182, k141_13_439, k141_189_169, k141_259_6, k141_279_101, k141_397_171, k141_443_178, k141_453_340, k141_525_345, k141_532_211, k141_532_392, k141_25_62

Subsystem: Fatty acid activation